One subsystem of OcolligataOC4 (maureencarey/paradigm), a genome-scale metabolic model of an organism or community that the file does not name: 6 reactions and 2 genes.
The model file names no subsystems; reactions are grouped by the subsystem or pathway that their identifiers have in BiGG, VMH, KEGG or MetaCyc, so a group may be only a fragment of its pathway.

1. ATP synthase (10 protons for three ATP)
   3 ADP [cytosol] + 10 H+ [extracellular space] + 3 Phosphate [cytosol] => 3 ATP [cytosol] + 3 H2O [cytosol] + 7 H+ [cytosol]
   Genes: M896_121160-t26_1-p1

2. Ferredoxin NADH linked hydrogenase
   Ferredoxin (reduced form 4:2) + 3 H+ + NADH => Ferredoxin (oxidized form 4:2) + 2 Hydrogen + NAD+  (cytosol)
   Genes: M896_011550-t26_1-p1

3. Official Name Ferredoxin hydrogenase
   Ferredoxin (reduced form 4:2) + 2 H+ => Ferredoxin (oxidized form 4:2) + Hydrogen  (cytosol)
   Genes: M896_011550-t26_1-p1

4. Quinon:iron(III) oxidoreductase
   2 Iron (Fe3+) [extracellular space] + Ubiquinol [cytosol] => 2 Fe2+ [extracellular space] + 2 H+ [extracellular space] + Ubiquinone [cytosol]

5. NADH dehydrogenase
   3 H+ [cytosol] + NADH [cytosol] + Ubiquinone [cytosol] => 2 H+ [extracellular space] + NAD+ [cytosol] + Ubiquinol [cytosol]

6. Succinate dehydrogenase cytochrome b
   FADH2 + Ubiquinone => FAD + Ubiquinol  (cytosol)

Subsystem: Energy Metabolism